A KEGG organism pathway
Organism: Francisella tularensis subsp. holarctica VT68 (Prokaryotes > Bacteria > other Gammaproteobacteria > Francisella)
Genes are placed on KEGG's reference pathway by orthology. The organism may not use every step.

Reactions:
- 3-Oxoadipyl-CoA => Succinyl-CoA + Acetyl-CoA. Succinyl-CoA + Acetyl-CoA <=> CoA + 3-Oxoadipyl-CoA (R00829, EC 2.3.1.16). Catalysed by acetyl-CoA acyltransferase: CH67_896.
- 3-Hydroxypimeloyl-CoA => 3-Oxopimeloyl-CoA. 3-Hydroxypimeloyl-CoA + NAD+ <=> 3-Oxopimeloyl-CoA + NADH + H+ (R05305, EC 1.1.1.35). Catalysed by 3-hydroxyacyl-CoA dehydrogenase: CH67_897.
- 3-Oxopimeloyl-CoA => Glutaryl-CoA. 3-Oxopimeloyl-CoA + CoA <=> Glutaryl-CoA + Acetyl-CoA (R05586, EC 2.3.1.16). Catalysed by acetyl-CoA acyltransferase: CH67_896.
- Acetoacetyl-CoA => Acetyl-CoA. 2 Acetyl-CoA <=> CoA + Acetoacetyl-CoA (R00238, EC 2.3.1.16). Catalysed by acetyl-CoA acyltransferase: CH67_896.

The pathway described above: Benzoate degradation - Francisella tularensis subsp. holarctica VT68
KEGG pathway ftv00362
Class: Metabolism > Xenobiotics biodegradation and metabolism
